Vitamin B6 metabolism - Sphingobacterium sp. ML3W
KEGG pathway sht00750
Organism: Sphingobacterium sp. ML3W (Prokaryotes > Bacteria > Bacteroidota > Sphingobacterium)
Projected from a reference pathway through KEGG orthologs, so not all of it need apply to this organism.
Class: Metabolism > Metabolism of cofactors and vitamins

Reactions:
  2-Oxo-3-hydroxy-4-phosphobutanoate <=> O-Phospho-4-hydroxy-L-threonine. O-Phospho-4-hydroxy-L-threonine + 2-Oxoglutarate <=> 2-Oxo-3-hydroxy-4-phosphobutanoate + L-Glutamate (R05085, EC 2.6.1.52). Catalysed by phosphoserine aminotransferase: KO02_08120.
  3-Amino-2-oxopropyl phosphate => Pyridoxine phosphate. 3-Amino-2-oxopropyl phosphate + 1-Deoxy-D-xylulose 5-phosphate <=> Pyridoxine phosphate + Orthophosphate + 2 H2O (R05838, EC 2.6.99.2). Catalysed by pyridoxine 5-phosphate synthase: KO02_20885.
  Pyridoxine phosphate => Pyridoxal phosphate. Pyridoxine phosphate + Oxygen <=> Hydrogen peroxide + Pyridoxal phosphate (R00278, EC 1.4.3.5). Catalysed by pyridoxamine 5'-phosphate oxidase: KO02_11840.
  O-Phospho-4-hydroxy-L-threonine => 4-Hydroxy-L-threonine. O-Phospho-4-hydroxy-L-threonine + H2O <=> 4-Hydroxy-L-threonine + Orthophosphate (R05086, EC 4.2.3.1). Catalysed by threonine synthase: KO02_18785.
  Pyridoxine <=> Pyridoxal. Pyridoxine + Oxygen <=> Pyridoxal + Hydrogen peroxide (R01711, EC 1.4.3.5). Catalysed by pyridoxamine 5'-phosphate oxidase: KO02_11840.
  Pyridoxamine phosphate => Pyridoxal phosphate. Pyridoxamine phosphate + H2O + Oxygen <=> Pyridoxal phosphate + Ammonia + Hydrogen peroxide (R00277, EC 1.4.3.5). Catalysed by pyridoxamine 5'-phosphate oxidase: KO02_11840.
  Pyridoxamine <=> Pyridoxal. Pyridoxamine + H2O + Oxygen <=> Pyridoxal + Ammonia + Hydrogen peroxide (R01710, EC 1.4.3.5). Catalysed by pyridoxamine 5'-phosphate oxidase: KO02_11840.
